De Novo Triacylglycerol Biosynthesis TG(10:0/22:0/a-21:0) (SMP0108731, PW109773)

Organism: Bos taurus
Category: Metabolic
Propagated by homology from PW032790

Description:
A triglyceride (TG, triacylglycerol, TAG, or triacylglyceride) is an ester derived from glycerol and three fatty acids. Triglycerides are the main constituents of body fat in humans and other animals, as well as vegetable fat. They are also present in the blood to enable the bidirectional transference of adipose fat and blood glucose from the liver, and are a major component of human skin oils (Wikipedia). De novo biosynthesis of triglycerides is also known as the phosphatidic acid pathway, and it is mainly associated with the liver and adipose tissue. All membrane-localized enzymes are coloured dark green in the image. First, dihydroxyacetone phosphate (or glycerone phosphate) from glycolysis is used by the cytosolic enzyme glycerol-3-phosphate dehydrogenase [NAD(+)] to synthesize sn-glycerol 3-phosphate. Second, the mitochondrial outer membrane enzyme glycerol-3-phosphate acyltransferase esterifies an acyl-group to the sn-1 position of sn-glycerol 3-phosphate to form 1-acyl-sn-glycerol 3-phosphate (lysophosphatidic acid or LPA). The next three steps are localized to the endoplasmic reticulum membrane. The enzyme 1-acyl-sn-glycerol-3-phosphate acyltransferase converts LPA into phosphatidic acid (1,2-diacyl-sn-glycerol 3-phosphate) by esterifying an acyl-group to the sn-2 position of the glycerol backbone. Next, magnesium-dependent phosphatidate phosphatase catalyzes the conversion of phosphatidic acid into diacylglycerol. Last, the enzyme diacylglycerol O-acyltransferase synthesizes triacylglycerol from diacylglycerol and a fatty acyl-CoA.

Proteins:
Glycerol-3-phosphate dehydrogenase [NAD(+)], cytoplasmic (GPD1, Q5EA88); Dihydroxyacetone phosphate acyltransferase (GNPAT, A4IF87); Lipin 1 (LPIN1, E1BPE8); Diacylglycerol O-acyltransferase 1 (DGAT1, Q8MK44); 1-acyl-sn-glycerol-3-phosphate acyltransferase alpha (AGPAT1, Q95JH2)

Metabolites:
Anteisoheneicosanoyl-CoA; Coenzyme A; DG(10:0/22:0/0:0); Decanoyl-CoA; Dihydroxyacetone phosphate; Docosanoyl-CoA; Glycerol 3-phosphate; Hydrogen Ion; LPA(10:0/0:0); NAD; NADH; PA(10:0/22:0); Phosphate; TG(10:0/22:0/a-21:0); Water

Reactions and transport:
1. NADH + Dihydroxyacetone phosphate + Hydrogen Ion => NAD + Glycerol 3-phosphate; catalysed by Glycerol-3-phosphate dehydrogenase [NAD(+)], cytoplasmic (GPD1)
2. Decanoyl-CoA + Glycerol 3-phosphate => Coenzyme A + LPA(10:0/0:0); catalysed by Dihydroxyacetone phosphate acyltransferase (GNPAT)
3. Transport: LPA(10:0/0:0) [Mitochondrial Outer Membrane] => LPA(10:0/0:0) [Endoplasmic Reticulum Membrane]
4. LPA(10:0/0:0) + Docosanoyl-CoA => Coenzyme A + PA(10:0/22:0); catalysed by 1-acyl-sn-glycerol-3-phosphate acyltransferase alpha (AGPAT1)
5. Water + PA(10:0/22:0) => DG(10:0/22:0/0:0) + Phosphate; catalysed by Lipin 1 (LPIN1)
6. Anteisoheneicosanoyl-CoA + DG(10:0/22:0/0:0) => Coenzyme A + TG(10:0/22:0/a-21:0); catalysed by Diacylglycerol O-acyltransferase 1 (DGAT1)

Linked pathways:
Glycolysis via Dihydroxyacetone phosphate

References:
PMID 8944226